One subsystem of AGORA2 Pseudomonas aeruginosa PA45, a genome-scale metabolic model of Pseudomonas aeruginosa PA45, version 2.01: 14 reactions and 36 genes.
Reactions are grouped by the subsystem they have in other AGORA2 strains.

1. Adenosine phosphosulfate reductase (Menaquinol), EC 1.8.4.8
   Menaquinol 8 + Phosphoadenosine phosphosulfate => 2 H+ + Menaquinone 8 + adenosine 3,5-bismonophosphate(4-) + Sulfite  (cytoplasm)
   Genes: 1295076.3.831_12.peg

2. AMP,sulfite:(FAD) oxidoreductase, EC 1.8.99.2
   AMP + FAD + 2 H+ + Sulfite <=> 5-adenylyl sulfate(2-) + FADH2  (cytoplasm)
   Genes: H734_RS07095 and H734_RS07100

3. sulfite reductase (NADPH2), EC 1.8.1.2
   5 H+ + 3 NADPH + Sulfite => 3 H2O + Hydrogen sulfide + 3 NADP+  (cytoplasm)
   Genes: 1295076.3.3455_14.peg or 1295076.3.921_14.peg

4. Thiosulfate thiol sulfurtransferase
   2 Reduced glutathione + thiosulfate(2-) <=> Oxidized glutathione + Hydrogen sulfide + Sulfite  (cytoplasm)
   Genes: H734_RS11075 or H734_RS05735 or H734_RS18440

5. Thiosulfate Sulfurtransferase, EC 2.8.1.1
   hydrogen cyanide + thiosulfate(2-) <=> H+ + Sulfite + thiocyanate  (cytoplasm)
   Genes: H734_RS29920

6. thiol-containing-reductant:hydroperoxide oxidoreductase
   2 Aryl thiol + Hydroperoxide <=> H2O + alcohol + Oxidized thiol-containing reductant (R-S-S-R)  (cytoplasm)
   Genes: WP_003083605.1 or WP_003086262.1 or H734_RS06345 or WP_003082478.1

7. 2-mercaptoethanesulfonate,acetoacetate:NADP+ oxidoreductase
   Acetoacetate + Coenzyme M + NADP+ <=> CO2 + NADPH + 2-(2-Oxopropylthio)ethanesulfonate  (cytoplasm)
   Genes: WP_003451777.1 or WP_003114229.1

8. S-Methyl-3-phospho-1-thio-D-glycerate phosphohydrolase
   H2O + S-Methyl-3-phospho-1-thio-D-glycerate <=> H+ + S-Methyl-1-thio-D-glycerate + phosphate  (cytoplasm)
   Genes: WP_003113435.1 or WP_003099532.1 or H734_RS27200 or H734_RS30015

9. Sulfoacetaldehyde acetyltransferase, EC 2.3.3.15
   phosphate + Sulfoacetaldehyde => Acetyl phosphate + H+ + Sulfite  (cytoplasm)
   Genes: H734_RS18530

10. Sulfate adenyltransferase, EC 2.7.7.4
   ATP + GTP + H2O + sulfate => 5-adenylyl sulfate(2-) + GDP + phosphate + Diphosphate  (cytoplasm)
   Genes: H734_RS20445 and (WP_003094311.1 or H734_RS20450)

11. Taurine dioxygenase, EC 1.14.11.17
   2-Oxoglutarate + O2 + Taurine => Aminoacetaldehyde + CO2 + H+ + Sulfite + Succinate  (cytoplasm)
   Genes: H734_RS16095 or H734_RS07160

12. FMN-dependent monooxygenase taurine
   Reduced FMN + O2 + Taurine => Aminoacetaldehyde + FMN + H2O + H+ + Sulfite  (cytoplasm)
   Genes: H734_RS13575 or WP_003097607.1 or H734_RS08725 or H734_RS07385 or H734_RS08715 or WP_003091910.1

13. AMP,sulfite:thioredoxin-disulfide oxidoreductase(adenosine-5-phosphosulfate-forming), EC 1.8.4.10
   H2O + Phosphoadenosine phosphosulfate + Reduced thioredoxin => AMP + 2 H+ + phosphate + Sulfite + Oxidized thioredoxin  (cytoplasm)
   Genes: H734_RS04155 and H734_RS04155

14. Thioredoxin reductase (EC 1.8.1.9)
   H+ + NADPH + Oxidized thioredoxin <=> NADP+ + Reduced thioredoxin  (cytoplasm)
   Genes: H734_RS18280 or H734_RS09130 or H734_RS09580 or H734_RS17310

Subsystem: Sulfur metabolism